Metabolic pathways - Actinobacillus arthritidis (part 3 of 5)
KEGG pathway aart01100
Organism: Actinobacillus arthritidis (Prokaryotes > Bacteria > other Gammaproteobacteria > Actinobacillus)
Projected from a reference pathway through KEGG orthologs, so not all of it need apply to this organism.

Assimilatory sulfate reduction, sulfate => H2S (module M00176, partly present)
(3) 3'-Phosphoadenylyl sulfate <=> Sulfite. Thioredoxin + 3'-Phosphoadenylyl sulfate <=> Thioredoxin disulfide + Sulfite + Adenosine 3',5'-bisphosphate (R02021, EC 1.8.4.8). Catalysed by phosphoadenosine phosphosulfate reductase: NYR89_10580.
(4) Sulfite <=> Hydrogen sulfide. Hydrogen sulfide + 3 NADP+ + 3 H2O <=> Sulfite + 3 NADPH + 3 H+ (R00858, EC 1.8.1.2). Catalysed by sulfite reductase (NADPH) flavoprotein alpha-component: NYR89_10565; sulfite reductase (NADPH) hemoprotein beta-component: cysI (NYR89_10560).

Ascorbate degradation, ascorbate => D-xylulose-5P (module M00550, partly present)
(1) Ascorbate <=> L-Ascorbate 6-phosphate. Protein N(pi)-phospho-L-histidine + Ascorbate <=> Protein histidine + L-Ascorbate 6-phosphate (R07671, EC 2.7.1.194). Catalysed by ascorbate PTS system EIIA or EIIAB component: NYR89_09105, NYR89_09255; ascorbate PTS system EIIB component: NYR89_08685, NYR89_09110; ascorbate PTS system EIIC component: NYR89_08690.
(2) L-Ascorbate 6-phosphate <=> 3-Dehydro-L-gulonate 6-phosphate. Reaction R07677. No gene is listed for this step.
(3) 3-Dehydro-L-gulonate 6-phosphate <=> L-Xylulose 5-phosphate. Reaction R07125. No gene is listed for this step.
(4) L-Xylulose 5-phosphate <=> L-Ribulose 5-phosphate. L-Ribulose 5-phosphate <=> L-Xylulose 5-phosphate (R03244, EC 5.1.3.22). Catalysed by L-ribulose-5-phosphate 3-epimerase: NYR89_09125.
(5) L-Ribulose 5-phosphate <=> D-Xylulose 5-phosphate (R05850, EC 5.1.3.4). Catalysed by L-ribulose-5-phosphate 4-epimerase: NYR89_09130.

Fatty acid biosynthesis, initiation (module M00082, partly present)
(1) Acetyl-CoA <=> Malonyl-CoA. ATP + Acetyl-CoA + HCO3- <=> ADP + Orthophosphate + Malonyl-CoA (R00742, EC 6.4.1.2). Catalysed by acetyl-CoA carboxylase, biotin carboxylase subunit: accC (NYR89_10755); acetyl-CoA carboxylase carboxyl transferase subunit alpha: accA (NYR89_09795).
(2) Malonyl-CoA <=> Malonyl-[acyl-carrier protein]. Malonyl-CoA + Acyl-carrier protein <=> CoA + Malonyl-[acyl-carrier protein] (R01626, EC 2.3.1.39). Catalysed by [acyl-carrier-protein] S-malonyltransferase: fabD (NYR89_07170).
(3) From the substrate of step 1: Acetyl-CoA <=> Acetyl-[acyl-carrier protein]. Reaction R01624. No gene is listed for this step.
(4) Acetyl-[acyl-carrier protein] + Malonyl-[acyl-carrier protein] <=> Acetoacetyl-[acp]. Reaction R04355. No gene is listed for this step.
  Alternative to steps 3-4: Acetyl-CoA + Malonyl-[acyl-carrier protein] <=> Acetoacetyl-[acp]. Acetyl-CoA + Malonyl-[acyl-carrier protein] <=> Acetoacetyl-[acp] + CoA + CO2 (R10707, EC 2.3.1.180). Catalysed by 3-oxoacyl-[acyl-carrier-protein] synthase III: NYR89_10445.

UDP-GlcNAc biosynthesis, prokaryotes, Fru-6P => UDP-GlcNAc (module M00909, partly present)
(1) D-Fructose 6-phosphate <=> D-Glucosamine 6-phosphate. Reaction R00768. No gene is listed for this step.
(2) D-Glucosamine 6-phosphate <=> alpha-D-Glucosamine 1-phosphate. alpha-D-Glucosamine 1-phosphate <=> D-Glucosamine 6-phosphate (R02060, EC 5.4.2.10). Catalysed by phosphoglucosamine mutase: glmM (NYR89_10090).
(3) alpha-D-Glucosamine 1-phosphate <=> N-Acetyl-alpha-D-glucosamine 1-phosphate. Acetyl-CoA + alpha-D-Glucosamine 1-phosphate <=> CoA + N-Acetyl-alpha-D-glucosamine 1-phosphate (R05332, EC 2.3.1.157). Catalysed by bifunctional UDP-N-acetylglucosamine pyrophosphorylase / glucosamine-1-phosphate N-acetyltransferase: glmU (NYR89_03170).
(4) N-Acetyl-alpha-D-glucosamine 1-phosphate <=> UDP-N-acetyl-alpha-D-glucosamine. UTP + N-Acetyl-alpha-D-glucosamine 1-phosphate <=> Diphosphate + UDP-N-acetyl-alpha-D-glucosamine (R00416, EC 2.7.7.23). Catalysed by bifunctional UDP-N-acetylglucosamine pyrophosphorylase / glucosamine-1-phosphate N-acetyltransferase: glmU.

dTDP-D-Fuc4NAc biosynthesis, Glc-1P => dTDP-D-Fuc4NAc (module M01025, partly present)
(1) D-Glucose 1-phosphate <=> dTDP-glucose. Reaction R02328. No gene is listed for this step.
(2) dTDP-glucose <=> dTDP-4-oxo-6-deoxy-D-glucose. dTDP-glucose <=> dTDP-4-oxo-6-deoxy-D-glucose + H2O (R06513, EC 4.2.1.46). Catalysed by dTDP-glucose 4,6-dehydratase: rfbB (NYR89_10300).
(3) dTDP-4-oxo-6-deoxy-D-glucose <=> dTDP-4-amino-4,6-dideoxy-D-galactose. dTDP-4-amino-4,6-dideoxy-D-galactose + 2-Oxoglutarate <=> dTDP-4-oxo-6-deoxy-D-glucose + L-Glutamate (R04438, EC 2.6.1.59). Catalysed by dTDP-4-amino-4,6-dideoxygalactose transaminase: rffA (NYR89_09465).
(4) dTDP-4-amino-4,6-dideoxy-D-galactose <=> dTDP-4-acetamido-4,6-dideoxy-alpha-D-galactose. Acetyl-CoA + dTDP-4-amino-4,6-dideoxy-D-galactose <=> CoA + dTDP-4-acetamido-4,6-dideoxy-alpha-D-galactose (R10142, EC 2.3.1.210). Catalysed by dTDP-4-amino-4,6-dideoxy-D-galactose acyltransferase: rffC (NYR89_09460).

Serine biosynthesis, glycerate-3P => serine (module M00020, partly present)
(1) 3-Phospho-D-glycerate <=> 3-Phosphonooxypyruvate. Reaction R01513. No gene is listed for this step.
(2) 3-Phosphonooxypyruvate <=> O-Phospho-L-serine. O-Phospho-L-serine + 2-Oxoglutarate <=> 3-Phosphonooxypyruvate + L-Glutamate (R04173, EC 2.6.1.52). Catalysed by phosphoserine aminotransferase: serC (NYR89_03845).
(3) O-Phospho-L-serine <=> L-Serine. O-Phospho-L-serine + H2O <=> L-Serine + Orthophosphate (R00582, EC 3.1.3.3). Catalysed by phosphoserine phosphatase: serB (NYR89_06070).

C10-C20 isoprenoid biosynthesis, bacteria (module M00364, partly present)
(1) Dimethylallyl diphosphate + Isopentenyl diphosphate <=> Geranyl diphosphate. Dimethylallyl diphosphate + Isopentenyl diphosphate <=> Diphosphate + Geranyl diphosphate (R01658, EC 2.5.1.1). Catalysed by farnesyl diphosphate synthase: ispA (NYR89_02510).
(2) Geranyl diphosphate + Isopentenyl diphosphate <=> trans,trans-Farnesyl diphosphate. Geranyl diphosphate + Isopentenyl diphosphate <=> Diphosphate + trans,trans-Farnesyl diphosphate (R02003, EC 2.5.1.10). Catalysed by farnesyl diphosphate synthase: ispA.
(3) trans,trans-Farnesyl diphosphate + Isopentenyl diphosphate <=> Geranylgeranyl diphosphate. Reaction R02061. No gene is listed for this step.

Methionine degradation (module M00035, partly present)
(1) L-Methionine <=> S-Adenosyl-L-methionine. Reaction R00177. No gene is listed for this step.
(2) S-Adenosyl-L-methionine <=> S-Adenosyl-L-homocysteine. S-Adenosyl-L-methionine + DNA cytosine <=> S-Adenosyl-L-homocysteine + 5-Methylcytosine in DNA (R04858, EC 2.1.1.37). Catalysed by DNA (cytosine-5)-methyltransferase 1: NYR89_00650.
(3) S-Adenosyl-L-homocysteine <=> L-Homocysteine. S-Adenosyl-L-homocysteine + H2O <=> Adenosine + L-Homocysteine (R00192, EC 3.13.2.1). Catalysed by adenosylhomocysteinase: NYR89_05890.
(4) L-Serine + L-Homocysteine <=> L-Cystathionine. Reaction R01290. No gene is listed for this step.

Glutathione biosynthesis, glutamate => glutathione (module M00118, partly present)
(1) L-Glutamate <=> gamma-L-Glutamyl-L-cysteine. ATP + L-Glutamate + L-Cysteine <=> ADP + Orthophosphate + gamma-L-Glutamyl-L-cysteine (R00894, EC 6.3.2.2). Catalysed by glutamate---cysteine ligase: gshAB (NYR89_10005).
(2) gamma-L-Glutamyl-L-cysteine <=> Glutathione. ATP + gamma-L-Glutamyl-L-cysteine + Glycine <=> ADP + Orthophosphate + Glutathione (R00497, EC 6.3.2.3). Catalysed by glutamate---cysteine ligase / glutathione synthase: gshAB.

Proline biosynthesis, glutamate => proline (module M00015, partly present)
(1) L-Glutamate <=> L-Glutamyl 5-phosphate. ATP + L-Glutamate <=> ADP + L-Glutamyl 5-phosphate (R00239, EC 2.7.2.11). Catalysed by glutamate 5-kinase: proB (NYR89_02680).
(2) L-Glutamyl 5-phosphate <=> L-Glutamate 5-semialdehyde. L-Glutamate 5-semialdehyde + Orthophosphate + NADP+ <=> L-Glutamyl 5-phosphate + NADPH + H+ (R03313, EC 1.2.1.41). Catalysed by glutamate-5-semialdehyde dehydrogenase: proA (NYR89_07545).
(3) L-Glutamate 5-semialdehyde <=> (S)-1-Pyrroline-5-carboxylate. L-Glutamate 5-semialdehyde <=> (S)-1-Pyrroline-5-carboxylate + H2O (R03314). Non-enzymatic.
(4) (S)-1-Pyrroline-5-carboxylate <=> L-Proline. Reaction R01251. No gene is listed for this step.

Phosphatidylethanolamine (PE) biosynthesis, PA => PS => PE (module M00093, partly present)
(1) Phosphatidate <=> CDP-diacylglycerol. Reaction R01799. No gene is listed for this step.
(2) CDP-diacylglycerol <=> Phosphatidylserine. CDP-diacylglycerol + L-Serine <=> CMP + Phosphatidylserine (R01800, EC 2.7.8.8). Catalysed by CDP-diacylglycerol---serine O-phosphatidyltransferase: pssA (NYR89_06975).
(3) Phosphatidylserine <=> Phosphatidylethanolamine. Phosphatidylserine <=> Phosphatidylethanolamine + CO2 (R02055, EC 4.1.1.65). Catalysed by phosphatidylserine decarboxylase: asd (NYR89_10010).

Lipoic acid biosynthesis, plants and bacteria, octanoyl-ACP => dihydrolipoyl-E2/H (module M00881, partly present)
(1) Octanoyl-[acp] <=> [Lipoyl-carrier protein E2]-N6-octanoyl-L-lysine. Reaction R12427. No gene is listed for this step.
(2) [Lipoyl-carrier protein E2]-N6-octanoyl-L-lysine <=> Enzyme N6-(dihydrolipoyl)lysine. [Lipoyl-carrier protein E2]-N6-octanoyl-L-lysine + [Fe-S] cluster scaffold protein carrying a [4Fe-4S]2+ cluster + 2 S-Adenosyl-L-methionine + 2 Reduced [2Fe-2S] ferredoxin + 8 H+ <=> Enzyme N6-(dihydrolipoyl)lysine + [Fe-S] cluster scaffold protein + 2 Hydrogen sulfide + 4 Fe2+ + 2 L-Methionine + 2 5'-Deoxyadenosine + 2 Oxidized [2Fe-2S] ferredoxin (R12423, EC 2.8.1.8). Catalysed by lipoyl synthase: lipA (NYR89_09265).
(3) From the substrate of step 1: Octanoyl-[acp] <=> [Glycine cleavage system H]-N6-octanoyl-L-lysine. Reaction R12428. No gene is listed for this step.
(4) [Glycine cleavage system H]-N6-octanoyl-L-lysine <=> Dihydrolipoylprotein. [Glycine cleavage system H]-N6-octanoyl-L-lysine + [Fe-S] cluster scaffold protein carrying a [4Fe-4S]2+ cluster + 2 S-Adenosyl-L-methionine + 2 Reduced [2Fe-2S] ferredoxin + 8 H+ <=> Dihydrolipoylprotein + [Fe-S] cluster scaffold protein + 2 Hydrogen sulfide + 4 Fe2+ + 2 L-Methionine + 2 5'-Deoxyadenosine + 2 Oxidized [2Fe-2S] ferredoxin (R12424, EC 2.8.1.8). Catalysed by lipoyl synthase: lipA.

Guanine ribonucleotide degradation, GMP => Urate (module M00959, partly present)
(1) GMP <=> Guanosine. GMP + H2O <=> Guanosine + Orthophosphate (R01227, EC 3.1.3.5). Catalysed by 5'/3'-nucleotidase: surE; 5'-nucleotidase / UDP-sugar diphosphatase: ushA.
(2) Guanosine <=> Guanine. Guanosine + Orthophosphate <=> Guanine + alpha-D-Ribose 1-phosphate (R02147, EC 2.4.2.1). Catalysed by purine-nucleoside/S-methyl-5'-thioadenosine phosphorylase / adenosine deaminase: pgeF.
(3) Guanine <=> Xanthine. Reaction R01676. No gene is listed for this step.
(4) Xanthine <=> Urate. Reaction R02103 or R02107. No gene is listed for this step.

GDP-DDmanHep biosynthesis, sedoheptulose-7P => GDP-DDmanHep (module M01028, partly present)
(1) Sedoheptulose 7-phosphate <=> D-glycero-alpha-D-manno-Heptose 7-phosphate (R09769, EC 5.3.1.28). Catalysed by D-sedoheptulose 7-phosphate isomerase: lpcA.
(2) D-glycero-alpha-D-manno-Heptose 7-phosphate <=> D-glycero-alpha-D-manno-Heptose 1,7-bisphosphate. Reaction R09770. No gene is listed for this step.
(3) D-glycero-alpha-D-manno-Heptose 1,7-bisphosphate <=> D-glycero-alpha-D-manno-Heptose 1-phosphate. D-glycero-alpha-D-manno-Heptose 1,7-bisphosphate + H2O <=> D-glycero-alpha-D-manno-Heptose 1-phosphate + Orthophosphate (R09771, EC 3.1.3.83). Catalysed by D-glycero-D-manno-heptose 1,7-bisphosphate phosphatase: gmhB.
(4) D-glycero-alpha-D-manno-Heptose 1-phosphate <=> GDP-D-glycero-alpha-D-manno-heptose. Reaction R09772. No gene is listed for this step.

GDP-Man biosynthesis, Fru-6P => GDP-Man (module M01000, partly present)
(1) D-Fructose 6-phosphate <=> D-Mannose 6-phosphate. D-Mannose 6-phosphate <=> D-Fructose 6-phosphate (R00772, EC 5.3.1.8). Catalysed by mannose-6-phosphate isomerase: manA (NYR89_10385).
(2) D-Mannose 6-phosphate <=> D-Mannose 1-phosphate (R01818, EC 5.4.2.8). Catalysed by phosphomannomutase: NYR89_03185.
(3) D-Mannose 1-phosphate <=> GDP-mannose. Reaction R00885. No gene is listed for this step.

Further reactions
  Acetoacetyl-[acp] <=> (3R)-3-Hydroxybutanoyl-[acyl-carrier protein]. (3R)-3-Hydroxybutanoyl-[acyl-carrier protein] + NADP+ <=> Acetoacetyl-[acp] + NADPH + H+ (R04533, EC 1.1.1.100). Catalysed by 3-oxoacyl-[acyl-carrier protein] reductase: fabG.
  (3R)-3-Hydroxybutanoyl-[acyl-carrier protein] <=> But-2-enoyl-[acyl-carrier protein]. (3R)-3-Hydroxybutanoyl-[acyl-carrier protein] <=> But-2-enoyl-[acyl-carrier protein] + H2O (R04428, EC 4.2.1.59). Catalysed by 3-hydroxyacyl-[acyl-carrier protein] dehydratase / trans-2-decenoyl-[acyl-carrier protein] isomerase: fabA (NYR89_07590); 3-hydroxyacyl-[acyl-carrier-protein] dehydratase: fabZ.
  But-2-enoyl-[acyl-carrier protein] <=> Butyryl-[acp]. Butyryl-[acp] + NAD+ <=> But-2-enoyl-[acyl-carrier protein] + NADH + H+ (R04429, EC 1.3.1.9). Catalysed by enoyl-[acyl-carrier protein] reductase II: NYR89_02950.
  3-Oxohexanoyl-[acp] <=> (3R)-3-Hydroxyhexanoyl-[acyl-carrier protein]. (3R)-3-Hydroxyhexanoyl-[acyl-carrier protein] + NADP+ <=> 3-Oxohexanoyl-[acp] + NADPH + H+ (R04953, EC 1.1.1.100). Catalysed by 3-oxoacyl-[acyl-carrier protein] reductase: fabG.
  (3R)-3-Hydroxyhexanoyl-[acyl-carrier protein] <=> trans-Hex-2-enoyl-[acp]. (3R)-3-Hydroxyhexanoyl-[acyl-carrier protein] <=> trans-Hex-2-enoyl-[acp] + H2O (R04954, EC 4.2.1.59). Catalysed by 3-hydroxyacyl-[acyl-carrier protein] dehydratase / trans-2-decenoyl-[acyl-carrier protein] isomerase: fabA; 3-hydroxyacyl-[acyl-carrier-protein] dehydratase: fabZ.
  trans-Hex-2-enoyl-[acp] <=> Hexanoyl-[acp]. Hexanoyl-[acp] + NAD+ <=> trans-Hex-2-enoyl-[acp] + NADH + H+ (R04955, EC 1.3.1.9). Catalysed by enoyl-[acyl-carrier protein] reductase II: NYR89_02950.
  3-Oxooctanoyl-[acp] <=> (3R)-3-Hydroxyoctanoyl-[acyl-carrier protein]. (3R)-3-Hydroxyoctanoyl-[acyl-carrier protein] + NADP+ <=> 3-Oxooctanoyl-[acp] + NADPH + H+ (R04536, EC 1.1.1.100). Catalysed by 3-oxoacyl-[acyl-carrier protein] reductase: fabG.
  (3R)-3-Hydroxyoctanoyl-[acyl-carrier protein] <=> trans-Oct-2-enoyl-[acp]. (3R)-3-Hydroxyoctanoyl-[acyl-carrier protein] <=> trans-Oct-2-enoyl-[acp] + H2O (R04537, EC 4.2.1.59). Catalysed by 3-hydroxyacyl-[acyl-carrier protein] dehydratase / trans-2-decenoyl-[acyl-carrier protein] isomerase: fabA; 3-hydroxyacyl-[acyl-carrier-protein] dehydratase: fabZ.
  trans-Oct-2-enoyl-[acp] <=> Octanoyl-[acp]. Octanoyl-[acp] + NAD+ <=> trans-Oct-2-enoyl-[acp] + NADH + H+ (R04958, EC 1.3.1.9). Catalysed by enoyl-[acyl-carrier protein] reductase II: NYR89_02950.
  3-Oxodecanoyl-[acp] <=> (3R)-3-Hydroxydecanoyl-[acyl-carrier protein]. (3R)-3-Hydroxydecanoyl-[acyl-carrier protein] + NADP+ <=> 3-Oxodecanoyl-[acp] + NADPH (R04534, EC 1.1.1.100). Catalysed by 3-oxoacyl-[acyl-carrier protein] reductase: fabG.
  (3R)-3-Hydroxydecanoyl-[acyl-carrier protein] <=> trans-Dec-2-enoyl-[acp]. (3R)-3-Hydroxydecanoyl-[acyl-carrier protein] <=> trans-Dec-2-enoyl-[acp] + H2O (R04535, EC 4.2.1.59). Catalysed by 3-hydroxyacyl-[acyl-carrier protein] dehydratase / trans-2-decenoyl-[acyl-carrier protein] isomerase: fabA; 3-hydroxyacyl-[acyl-carrier-protein] dehydratase: fabZ.
  trans-Dec-2-enoyl-[acp] <=> Decanoyl-[acp]. Decanoyl-[acp] + NAD+ <=> trans-Dec-2-enoyl-[acp] + NADH + H+ (R04961, EC 1.3.1.9). Catalysed by enoyl-[acyl-carrier protein] reductase II: NYR89_02950.
  3-Oxododecanoyl-[acp] <=> (3R)-3-Hydroxydodecanoyl-[acyl-carrier protein]. (3R)-3-Hydroxydodecanoyl-[acyl-carrier protein] + NADP+ <=> 3-Oxododecanoyl-[acp] + NADPH + H+ (R04964, EC 1.1.1.100). Catalysed by 3-oxoacyl-[acyl-carrier protein] reductase: fabG.
  (3R)-3-Hydroxydodecanoyl-[acyl-carrier protein] <=> trans-Dodec-2-enoyl-[acp]. (3R)-3-Hydroxydodecanoyl-[acyl-carrier protein] <=> trans-Dodec-2-enoyl-[acp] + H2O (R04965, EC 4.2.1.59). Catalysed by 3-hydroxyacyl-[acyl-carrier protein] dehydratase / trans-2-decenoyl-[acyl-carrier protein] isomerase: fabA; 3-hydroxyacyl-[acyl-carrier-protein] dehydratase: fabZ.
  trans-Dodec-2-enoyl-[acp] <=> Dodecanoyl-[acyl-carrier protein]. Dodecanoyl-[acyl-carrier protein] + NAD+ <=> trans-Dodec-2-enoyl-[acp] + NADH + H+ (R04724, EC 1.3.1.9). Catalysed by enoyl-[acyl-carrier protein] reductase II: NYR89_02950.
  3-Oxotetradecanoyl-[acp] <=> (3R)-3-Hydroxytetradecanoyl-[acyl-carrier protein]. (3R)-3-Hydroxytetradecanoyl-[acyl-carrier protein] + NADP+ <=> 3-Oxotetradecanoyl-[acp] + NADPH + H+ (R04566, EC 1.1.1.100). Catalysed by 3-oxoacyl-[acyl-carrier protein] reductase: fabG.
  (3R)-3-Hydroxytetradecanoyl-[acyl-carrier protein] <=> trans-Tetradec-2-enoyl-[acp]. (3R)-3-Hydroxytetradecanoyl-[acyl-carrier protein] <=> trans-Tetradec-2-enoyl-[acp] + H2O (R04568, EC 4.2.1.59). Catalysed by 3-hydroxyacyl-[acyl-carrier protein] dehydratase / trans-2-decenoyl-[acyl-carrier protein] isomerase: fabA; 3-hydroxyacyl-[acyl-carrier-protein] dehydratase: fabZ.
  trans-Tetradec-2-enoyl-[acp] <=> Tetradecanoyl-[acp]. Tetradecanoyl-[acp] + NAD+ <=> trans-Tetradec-2-enoyl-[acp] + NADH + H+ (R04966, EC 1.3.1.9). Catalysed by enoyl-[acyl-carrier protein] reductase II: NYR89_02950.
  3-Oxohexadecanoyl-[acp] <=> (3R)-3-Hydroxypalmitoyl-[acyl-carrier protein]. (3R)-3-Hydroxypalmitoyl-[acyl-carrier protein] + NADP+ <=> 3-Oxohexadecanoyl-[acp] + NADPH + H+ (R04543, EC 1.1.1.100). Catalysed by 3-oxoacyl-[acyl-carrier protein] reductase: fabG.
  (3R)-3-Hydroxypalmitoyl-[acyl-carrier protein] <=> trans-Hexadec-2-enoyl-[acp]. (3R)-3-Hydroxypalmitoyl-[acyl-carrier protein] <=> trans-Hexadec-2-enoyl-[acp] + H2O (R04544, EC 4.2.1.59). Catalysed by 3-hydroxyacyl-[acyl-carrier protein] dehydratase / trans-2-decenoyl-[acyl-carrier protein] isomerase: fabA; 3-hydroxyacyl-[acyl-carrier-protein] dehydratase: fabZ.
  trans-Hexadec-2-enoyl-[acp] <=> Hexadecanoyl-[acp]. Hexadecanoyl-[acp] + NAD+ <=> trans-Hexadec-2-enoyl-[acp] + NADH + H+ (R04969, EC 1.3.1.9). Catalysed by enoyl-[acyl-carrier protein] reductase II: NYR89_02950.
  trans-Hexadec-2-enoyl-CoA <=> (S)-3-Hydroxyhexadecanoyl-CoA. (S)-3-Hydroxyhexadecanoyl-CoA <=> trans-Hexadec-2-enoyl-CoA + H2O (R04738, EC 4.2.1.17). Catalysed by 3-hydroxyacyl-CoA dehydrogenase / enoyl-CoA hydratase / 3-hydroxybutyryl-CoA epimerase: NYR89_02660.
  (S)-3-Hydroxyhexadecanoyl-CoA <=> 3-Oxopalmitoyl-CoA. (S)-3-Hydroxyhexadecanoyl-CoA + NAD+ <=> 3-Oxopalmitoyl-CoA + NADH + H+ (R04737, EC 1.1.1.35). Catalysed by 3-hydroxyacyl-CoA dehydrogenase / enoyl-CoA hydratase / 3-hydroxybutyryl-CoA epimerase: NYR89_02660.
  trans-Tetradec-2-enoyl-CoA <=> (S)-3-Hydroxytetradecanoyl-CoA. (S)-3-Hydroxytetradecanoyl-CoA <=> trans-Tetradec-2-enoyl-CoA + H2O (R04740, EC 4.2.1.17). Catalysed by 3-hydroxyacyl-CoA dehydrogenase / enoyl-CoA hydratase / 3-hydroxybutyryl-CoA epimerase: NYR89_02660.
  (S)-3-Hydroxytetradecanoyl-CoA <=> 3-Oxotetradecanoyl-CoA. (S)-3-Hydroxytetradecanoyl-CoA + NAD+ <=> 3-Oxotetradecanoyl-CoA + NADH (R04739, EC 1.1.1.35). Catalysed by 3-hydroxyacyl-CoA dehydrogenase / enoyl-CoA hydratase / 3-hydroxybutyryl-CoA epimerase: NYR89_02660.
  2-trans-Dodecenoyl-CoA <=> (S)-3-Hydroxydodecanoyl-CoA. (S)-3-Hydroxydodecanoyl-CoA <=> 2-trans-Dodecenoyl-CoA + H2O (R04170, EC 4.2.1.17). Catalysed by 3-hydroxyacyl-CoA dehydrogenase / enoyl-CoA hydratase / 3-hydroxybutyryl-CoA epimerase: NYR89_02660.
  (S)-3-Hydroxydodecanoyl-CoA <=> 3-Oxododecanoyl-CoA. (S)-3-Hydroxydodecanoyl-CoA + NAD+ <=> 3-Oxododecanoyl-CoA + NADH + H+ (R04741, EC 1.1.1.35). Catalysed by 3-hydroxyacyl-CoA dehydrogenase / enoyl-CoA hydratase / 3-hydroxybutyryl-CoA epimerase: NYR89_02660.
  trans-Dec-2-enoyl-CoA <=> (S)-Hydroxydecanoyl-CoA. (S)-Hydroxydecanoyl-CoA <=> trans-Dec-2-enoyl-CoA + H2O (R04744, EC 4.2.1.17). Catalysed by 3-hydroxyacyl-CoA dehydrogenase / enoyl-CoA hydratase / 3-hydroxybutyryl-CoA epimerase: NYR89_02660.
  trans-Oct-2-enoyl-CoA <=> (S)-3-Hydroxyoctanoyl-CoA. (S)-3-Hydroxyoctanoyl-CoA <=> trans-Oct-2-enoyl-CoA + H2O (R04746, EC 4.2.1.17). Catalysed by 3-hydroxyacyl-CoA dehydrogenase / enoyl-CoA hydratase / 3-hydroxybutyryl-CoA epimerase: NYR89_02660.
  (S)-3-Hydroxyoctanoyl-CoA <=> 3-Oxooctanoyl-CoA. (S)-3-Hydroxyoctanoyl-CoA + NAD+ <=> 3-Oxooctanoyl-CoA + NADH + H+ (R04745, EC 1.1.1.35). Catalysed by 3-hydroxyacyl-CoA dehydrogenase / enoyl-CoA hydratase / 3-hydroxybutyryl-CoA epimerase: NYR89_02660.
  trans-Hex-2-enoyl-CoA <=> (S)-Hydroxyhexanoyl-CoA. (S)-Hydroxyhexanoyl-CoA <=> trans-Hex-2-enoyl-CoA + H2O (R04749, EC 4.2.1.17). Catalysed by 3-hydroxyacyl-CoA dehydrogenase / enoyl-CoA hydratase / 3-hydroxybutyryl-CoA epimerase: NYR89_02660.
  (S)-Hydroxyhexanoyl-CoA <=> 3-Oxohexanoyl-CoA. (S)-Hydroxyhexanoyl-CoA + NAD+ <=> 3-Oxohexanoyl-CoA + NADH + H+ (R04748, EC 1.1.1.35). Catalysed by 3-hydroxyacyl-CoA dehydrogenase / enoyl-CoA hydratase / 3-hydroxybutyryl-CoA epimerase: NYR89_02660.
  Crotonoyl-CoA <=> (S)-3-Hydroxybutanoyl-CoA. (S)-3-Hydroxybutanoyl-CoA <=> Crotonoyl-CoA + H2O (R03026, EC 4.2.1.17). Catalysed by 3-hydroxyacyl-CoA dehydrogenase / enoyl-CoA hydratase / 3-hydroxybutyryl-CoA epimerase: NYR89_02660.
  (S)-3-Hydroxybutanoyl-CoA <=> Acetoacetyl-CoA. (S)-3-Hydroxybutanoyl-CoA + NAD+ <=> Acetoacetyl-CoA + NADH + H+ (R01975, EC 1.1.1.35). Catalysed by 3-hydroxyacyl-CoA dehydrogenase / enoyl-CoA hydratase / 3-hydroxybutyryl-CoA epimerase: NYR89_02660.
  3-Oxopropanoate <=> 3-Hydroxypropanoate. 3-Hydroxypropanoate + NADP+ <=> 3-Oxopropanoate + NADPH + H+ (R09289, EC 1.1.1.-). Catalysed by 3-hydroxy acid dehydrogenase / malonic semialdehyde reductase: NYR89_04375.
  3-Hydroxypropionyl-CoA <=> Propenoyl-CoA. 3-Hydroxypropionyl-CoA <=> Propenoyl-CoA + H2O (R03045, EC 4.2.1.17). Catalysed by 3-hydroxyacyl-CoA dehydrogenase / enoyl-CoA hydratase / 3-hydroxybutyryl-CoA epimerase: NYR89_02660.
  Succinate <=> Fumarate. Quinone + Succinate <=> Hydroquinone + Fumarate (R02164, EC 1.3.5.1). Catalysed by succinate dehydrogenase iron-sulfur subunit: NYR89_09675; succinate dehydrogenase subunit C: frdC (NYR89_09680); succinate dehydrogenase subunit D: frdD (NYR89_09685).
  Succinate <=> Succinyl-CoA. ATP + Succinate + CoA <=> ADP + Orthophosphate + Succinyl-CoA (R00405, EC 6.2.1.5). Catalysed by succinyl-CoA synthetase alpha subunit: sucD (NYR89_04500).
  2-Oxoglutarate <=> L-Glutamate. L-Glutamate + NADP+ + H2O <=> 2-Oxoglutarate + Ammonia + NADPH + H+ (R00248, EC 1.4.1.4). Catalysed by glutamate dehydrogenase (NADP+): gdhA (NYR89_02765).
  5'-Methylthioadenosine <=> S-Methyl-5-thio-D-ribose 1-phosphate. 5'-Methylthioadenosine + Orthophosphate <=> Adenine + S-Methyl-5-thio-D-ribose 1-phosphate (R01402, EC 2.4.2.28). Catalysed by purine-nucleoside/S-methyl-5'-thioadenosine phosphorylase / adenosine deaminase: pgeF.
  Uroporphyrinogen III <=> Precorrin 2. 2 S-Adenosyl-L-methionine + Uroporphyrinogen III <=> 2 S-Adenosyl-L-homocysteine + Precorrin 2 (R03194, EC 2.1.1.107). Catalysed by uroporphyrin-III C-methyltransferase: NYR89_01990.
  trans-Anhydromevalonate 5-phosphate <=> Isopentenyl phosphate. trans-Anhydromevalonate 5-phosphate <=> Isopentenyl phosphate + CO2 (R12895, EC 4.1.1.126). Catalysed by flavin prenyltransferase: NYR89_03200.
  Hydroxypyruvate <=> D-Glycerate. D-Glycerate + NAD+ <=> Hydroxypyruvate + NADH + H+ (R01388, EC 1.1.1.29). Catalysed by glycerate dehydrogenase: NYR89_10875.
  2-Phosphoglycolate <=> Glycolate. 2-Phosphoglycolate + H2O <=> Glycolate + Orthophosphate (R01334, EC 3.1.3.18). Catalysed by phosphoglycolate phosphatase: NYR89_07610.
  Adenylyl-[sulfur-carrier protein] <=> Thiocarboxy-[sulfur-carrier protein]. [Enzyme]-S-sulfanylcysteine + Adenylyl-[sulfur-carrier protein] + Reduced acceptor <=> AMP + Thiocarboxy-[sulfur-carrier protein] + [Enzyme]-cysteine + Acceptor (R07461, EC 2.8.1.4). Catalysed by tRNA uracil 4-sulfurtransferase: thiI (NYR89_01750).
  4-Amino-5-hydroxymethyl-2-methylpyrimidine diphosphate + 2-(2-Carboxy-4-methylthiazol-5-yl)ethyl phosphate <=> Thiamin monophosphate. 4-Amino-5-hydroxymethyl-2-methylpyrimidine diphosphate + 2-(2-Carboxy-4-methylthiazol-5-yl)ethyl phosphate <=> Thiamin monophosphate + Diphosphate + CO2 (R10712, EC 2.5.1.3). Catalysed by thiamine-phosphate pyrophosphorylase: thiE.
  D-Xylulose <=> D-Xylulose 5-phosphate. ATP + D-Xylulose <=> ADP + D-Xylulose 5-phosphate (R01639, EC 2.7.1.17). Catalysed by xylulokinase: xylB (NYR89_09590).
  5-Carboxy-2-pentenoyl-CoA <=> (3S)-3-Hydroxyadipyl-CoA. 5-Carboxy-2-pentenoyl-CoA + H2O <=> (3S)-3-Hydroxyadipyl-CoA (R06942, EC 4.2.1.17). Catalysed by 3-hydroxyacyl-CoA dehydrogenase / enoyl-CoA hydratase / 3-hydroxybutyryl-CoA epimerase: NYR89_02660.
  (3S)-3-Hydroxyadipyl-CoA <=> 3-Oxoadipyl-CoA. (3S)-3-Hydroxyadipyl-CoA + NAD+ <=> 3-Oxoadipyl-CoA + NADH + H+ (R06941, EC 1.1.1.35). Catalysed by 3-hydroxyacyl-CoA dehydrogenase / enoyl-CoA hydratase / 3-hydroxybutyryl-CoA epimerase: NYR89_02660.
  Coproporphyrin III <=> Fe-coproporphyrin III. Fe-coproporphyrin III + 2 H+ <=> Coproporphyrin III + Fe2+ (R11329, EC 4.99.1.9). Catalysed by protoporphyrin/coproporphyrin ferrochelatase: hemH.
  Nicotinate D-ribonucleotide <=> Deamino-NAD+. ATP + Nicotinate D-ribonucleotide <=> Diphosphate + Deamino-NAD+ (R03005, EC 2.7.7.1). Catalysed by HTH-type transcriptional regulator, transcriptional repressor of NAD biosynthesis genes: nadR (NYR89_06990).
  (S)-Malate <=> Oxaloacetate. (S)-Malate + Quinone <=> Oxaloacetate + Hydroquinone (R00361, EC 1.1.5.4). Catalysed by malate dehydrogenase (quinone): mqo (NYR89_09930).
  L-Leucine <=> 4-Methyl-2-oxopentanoate. L-Leucine + 2-Oxoglutarate <=> 4-Methyl-2-oxopentanoate + L-Glutamate (R01090, EC 2.6.1.42). Catalysed by branched-chain amino acid aminotransferase: NYR89_06455.
  Oxaloacetate <=> L-Aspartate. L-Aspartate + 2-Oxoglutarate <=> Oxaloacetate + L-Glutamate (R00355, EC 2.6.1.1). Catalysed by aspartate aminotransferase: NYR89_03620.
  Pyruvate <=> L-Alanine. L-Alanine + 2-Oxoglutarate <=> Pyruvate + L-Glutamate (R00258, EC 2.6.1.2). Catalysed by alanine-synthesizing transaminase: NYR89_05845.
  N-Acetyl-L-glutamate <=> N-Acetyl-L-glutamate 5-phosphate. ATP + N-Acetyl-L-glutamate <=> ADP + N-Acetyl-L-glutamate 5-phosphate (R02649, EC 2.7.2.8). Catalysed by acetylglutamate kinase: argB (NYR89_05700).
  N-Acetyl-L-glutamate 5-phosphate <=> N-Acetyl-L-glutamate 5-semialdehyde. N-Acetyl-L-glutamate 5-semialdehyde + Orthophosphate + NADP+ <=> N-Acetyl-L-glutamate 5-phosphate + NADPH + H+ (R03443, EC 1.2.1.38). Catalysed by N-acetyl-gamma-glutamyl-phosphate reductase: argC (NYR89_05705).
  Anthraniloyl-CoA <=> 2-Methylquinolin-4-ol. Anthraniloyl-CoA + 2 Malonyl-CoA <=> 2-Methylquinolin-4-ol + 3 CO2 + 3 CoA (R12049, EC 2.3.1.-). Catalysed by acyl carrier protein: acpP (NYR89_08095).
  Indoleglycerol phosphate <=> Indole. Indoleglycerol phosphate <=> Indole + D-Glyceraldehyde 3-phosphate (R02340, EC 4.2.1.20). Catalysed by tryptophan synthase alpha chain: trpA (NYR89_04365); tryptophan synthase beta chain: trpB (NYR89_04370).
  D-4'-Phosphopantothenate <=> (R)-4'-Phosphopantothenoyl-L-cysteine. CTP + D-4'-Phosphopantothenate + L-Cysteine <=> CMP + Diphosphate + (R)-4'-Phosphopantothenoyl-L-cysteine (R04231, EC 6.3.2.5). Catalysed by phosphopantothenoylcysteine decarboxylase / phosphopantothenate---cysteine ligase: coaBC (NYR89_07290).
  (R)-4'-Phosphopantothenoyl-L-cysteine <=> Pantetheine 4'-phosphate. (R)-4'-Phosphopantothenoyl-L-cysteine <=> Pantetheine 4'-phosphate + CO2 (R03269, EC 4.1.1.36). Catalysed by phosphopantothenoylcysteine decarboxylase / phosphopantothenate---cysteine ligase: coaBC.
  Nitrite <=> Nitric oxide. Nitric oxide + H2O + Ferricytochrome c <=> Nitrite + Ferrocytochrome c + H+ (R00783, EC 1.7.2.1). Catalysed by nitrite reductase (NO-forming): nirK (NYR89_06780).
  Nitrite <=> Nitric oxide. Nitric oxide + H2O + Oxidized azurin <=> Nitrite + Reduced azurin + H+ (R00785, EC 1.7.2.1). Catalysed by nitrite reductase (NO-forming): nirK.
  Acetate <=> Acetyl phosphate. ATP + Acetate <=> ADP + Acetyl phosphate (R00315, EC 2.7.2.1). Catalysed by acetate kinase: NYR89_03540.
  5,10-Methylenetetrahydrofolate <=> 5-Methyltetrahydrofolate. 5-Methyltetrahydrofolate + NAD+ <=> 5,10-Methylenetetrahydrofolate + NADH + H+ (R07168, EC 1.5.1.54). Catalysed by methylenetetrahydrofolate reductase (NADH): metF (NYR89_04645).
  2-Oxo-3-hydroxy-4-phosphobutanoate <=> O-Phospho-4-hydroxy-L-threonine. O-Phospho-4-hydroxy-L-threonine + 2-Oxoglutarate <=> 2-Oxo-3-hydroxy-4-phosphobutanoate + L-Glutamate (R05085, EC 2.6.1.52). Catalysed by phosphoserine aminotransferase: serC.
  Pyridoxine phosphate <=> Pyridoxal phosphate. Pyridoxine phosphate + Oxygen <=> Hydrogen peroxide + Pyridoxal phosphate (R00278, EC 1.4.3.5). Catalysed by pyridoxamine 5'-phosphate oxidase: pdxH (NYR89_07075).
